Unassigned in Parageobacillus toebii
Subsystem of Parageobacillus_toebii_MAG_02_testmultiplegenomes (TheMEMOLab/SalmonMicrobialGenomeAtlas_SMGA), a genome-scale metabolic model of Parageobacillus toebii. It holds 4 reactions and 3 genes.

- Propinol adenylate + CoA <=> AMP + H+ + Propanoyl-CoA in the cytosol. Propinol Adenylate:Coa Ligase (AMP-Forming) Ec:6.2.1.17 Ec:6.2.1.1, encoded by Parageobacillus_toebii_MAG_02__testmultiplegenomes.RAST.CDS.3268.
- ATP + D-glycerate => 3-Phospho-D-glycerate + ADP + H+ in the cytosol. ATP:(R)-Glycerate 3-Phosphotransferase Ec:2.7.1.31, encoded by Parageobacillus_toebii_MAG_02__testmultiplegenomes.RAST.CDS.2583.
- Isocitrate + NADP+ <=> oxalatosuccinate(3-) + H+ + NADPH in the cytosol. Isocitrate:NADP+ Oxidoreductase (Decarboxylating) Ec:1.1.1.42, encoded by Parageobacillus_toebii_MAG_02__testmultiplegenomes.RAST.CDS.1248.
- oxalatosuccinate(3-) + H+ => 2-Oxoglutarate + CO2 in the cytosol. Oxalosuccinate:NADP+ Oxidoreductase (Decarboxylating) Ec:1.1.1.42, encoded by Parageobacillus_toebii_MAG_02__testmultiplegenomes.RAST.CDS.1248.

Genes: Parageobacillus_toebii_MAG_02__testmultiplegenomes.RAST.CDS.1248, Parageobacillus_toebii_MAG_02__testmultiplegenomes.RAST.CDS.3268, Parageobacillus_toebii_MAG_02__testmultiplegenomes.RAST.CDS.2583